One subsystem of Lactobacillus rhamnosus strain Lrh20 (Tjmoutinho/Lactobacillus), a genome-scale metabolic model of Lacticaseibacillus rhamnosus: 3 reactions and 3 genes.
The model file names no subsystems; reactions are grouped by the subsystem or pathway that their identifiers have in BiGG, VMH, KEGG or MetaCyc, so a group may be only a fragment of its pathway.

1. galactarate hydro-lyase (5-dehydro-4-deoxy-D-glucarate-forming), EC 4.2.1.42
   D-Mucic acid → H2O + 5-Dehydro-4-deoxy-D-glucarate  (cytosol)
   Genes: 47715_._145_._peg_._2427

2. L-ascorbate 6-phosphate lactonase, EC 3.1.1.-
   H2O + L-Ascorbate 6-phosphate → 3-keto-L-gulonate-6-phosphate  (cytosol)
   Genes: 47715_._145_._peg_._501

3. rxn07493, EC 2.7.7.-, 2.7.7.69
   Phosphate + H+ + GDP-L-galactose ⇌ GDP + L-Galactose 1-phosphate  (cytosol)
   Genes: 47715_._145_._peg_._392

Subsystem: Ascorbate and aldarate metabolism